# Cardiolipin Biosynthesis CL(i-14:0/a-15:0/i-19:0/i-16:0)[rac] (SMP0365438)

Organism: Homo sapiens
Category: Metabolite Pathway / Metabolic

## Summary
Cardiolipin (CL) is an important component of the inner mitochondrial membrane where it constitutes about 20% of the total lipid composition. It is essential for the optimal function of numerous enzymes that are involved in mitochondrial energy metabolism (Wikipedia). Cardiolipin biosynthesis occurs mainly in the mitochondria, but there also exists an alternative synthesis route for CDP-diacylglycerol that takes place in the endoplasmic reticulum. This second route may supplement this pathway. All membrane-localized enzymes are coloured dark green in the image. First, dihydroxyacetone phosphate (or glycerone phosphate) from glycolysis is used by the cytosolic enzyme glycerol-3-phosphate dehydrogenase [NAD(+)] to synthesize sn-glycerol 3-phosphate. Second, the mitochondrial outer membrane enzyme glycerol-3-phosphate acyltransferase esterifies an acyl-group to the sn-1 position of sn-glycerol 3-phosphate to form 1-acyl-sn-glycerol 3-phosphate (lysophosphatidic acid or LPA). Third, the enzyme 1-acyl-sn-glycerol-3-phosphate acyltransferase converts LPA into phosphatidic acid (PA or 1,2-diacyl-sn-glycerol 3-phosphate) by esterifying an acyl-group to the sn-2 position of the glycerol backbone. PA is then transferred to the inner mitochondrial membrane to continue cardiolipin synthesis. Fourth, magnesium-dependent phosphatidate cytidylyltransferase catalyzes the conversion of PA into CDP-diacylglycerol. Fifth, CDP-diacylglycerol--glycerol-3-phosphate 3-phosphatidyltransferase synthesizes phosphatidylglycerophosphate (PGP). Sixth, phosphatidylglycerophosphatase and protein-tyrosine phosphatase dephosphorylates PGP to form phosphatidylglycerol (PG). Last, cardiolipin synthase catalyzes the synthesis of cardiolipin by transferring a phosphatidyl group from a second CDP-diacylglycerol to PG. It requires a divalent metal cation cofactor.

## Reactions among these elements
1. Dihydroxyacetone phosphate + NADH => Glycerol 3-phosphate + NAD; enzyme: Glycerol-3-phosphate dehydrogenase [NAD(+)], cytoplasmic (GPD1)
2. Isotetradecanoyl-CoA + Glycerol 3-phosphate => Coenzyme A + LysoPA(i-14:0/0:0); enzyme: Glycerol-3-phosphate acyltransferase (GPAM)
3. LysoPA(i-14:0/0:0) + Anteisopentadecanoyl-CoA => PA(i-14:0/a-15:0) + Coenzyme A; enzyme: 1-Acyl-sn-glycerol-3-phosphate acyltransferase epsilon (AGPAT5)
4. Cytidine triphosphate + PA(i-14:0/a-15:0) => Pyrophosphate + CDP-DG(i-14:0/a-15:0); enzyme: Phosphatidate cytidylyltransferase 2 (CDS2)
5. CDP-DG(i-14:0/a-15:0) + Glycerol 3-phosphate => PGP(i-14:0/a-15:0) + Cytidine monophosphate; enzyme: CDP-diacylglycerol--glycerol-3-phosphate 3-phosphatidyltransferase, mitochondrial (PGS1)

## Proteins
Glycerol-3-phosphate dehydrogenase [NAD(+)], cytoplasmic (GPD1, P21695); 1-Acyl-sn-glycerol-3-phosphate acyltransferase epsilon (AGPAT5, Q9NUQ2); Phosphatidate cytidylyltransferase 2 (CDS2, O95674); CDP-diacylglycerol--glycerol-3-phosphate 3-phosphatidyltransferase, mitochondrial (PGS1, Q32NB8); Phosphatidylglycerophosphatase and protein-tyrosine phosphatase 1 (PTPMT1, Q8WUK0); Cardiolipin synthase (CRLS1, Q9UJA2); Glycerol-3-phosphate acyltransferase

## Genes in the diagram
GPAM

## Metabolites
Anteisopentadecanoyl-CoA; CDP-DG(i-14:0/a-15:0); CDP-DG(i-19:0/i-16:0); Coenzyme A; Cytidine monophosphate; Cytidine triphosphate; Dihydroxyacetone phosphate; Glycerol 3-phosphate; Hydrogen Ion; Isotetradecanoyl-CoA; LysoPA(i-14:0/0:0); NAD; NADH; PA(i-14:0/a-15:0); PG(16:0/16:0); PGP(i-14:0/a-15:0); Phosphate; Pyrophosphate; Water

## References
PMID 16678169, PMID 21173190, PMID 22409430, PMID 16460752, PMID 24549054, PMID 7772607, PMID 14702039, PMID 17974005